A KEGG organism pathway
Organism: Shewanella carassii (Prokaryotes > Bacteria > other Gammaproteobacteria > Shewanella)
The steps and any description are KEGG's general ones. This genome's genes are matched to them by orthology.
Only part of this genome's gene assignments is listed here. (part 2 of 3)

Reaction sequence 14 (genes listed for only part of it):
5. 2-Phospho-4-(cytidine 5'-diphospho)-2-C-methyl-D-erythritol <=> 2-C-Methyl-D-erythritol 2,4-cyclodiphosphate. 2-Phospho-4-(cytidine 5'-diphospho)-2-C-methyl-D-erythritol <=> 2-C-Methyl-D-erythritol 2,4-cyclodiphosphate + CMP (R05637, EC 4.6.1.12). Catalysed by 2-C-methyl-D-erythritol 2,4-cyclodiphosphate synthase: ispF (TUM17387_12450).
6. 2-C-Methyl-D-erythritol 2,4-cyclodiphosphate <=> 1-Hydroxy-2-methyl-2-butenyl 4-diphosphate. 2-C-Methyl-D-erythritol 2,4-cyclodiphosphate + 2 Reduced ferredoxin <=> 1-Hydroxy-2-methyl-2-butenyl 4-diphosphate + H2O + 2 Oxidized ferredoxin (R08689, EC 1.17.7.1). Catalysed by (E)-4-hydroxy-3-methylbut-2-enyl-diphosphate synthase: ispG (TUM17387_26150). Alternatively: 1-Hydroxy-2-methyl-2-butenyl 4-diphosphate + H2O + Oxidized flavodoxin <=> 2-C-Methyl-D-erythritol 2,4-cyclodiphosphate + Reduced flavodoxin (R10859, EC 1.17.7.3). Catalysed by (E)-4-hydroxy-3-methylbut-2-enyl-diphosphate synthase: ispG.
7. 1-Hydroxy-2-methyl-2-butenyl 4-diphosphate <=> Isopentenyl diphosphate. 1-Hydroxy-2-methyl-2-butenyl 4-diphosphate + 2 Reduced ferredoxin + 2 H+ <=> Isopentenyl diphosphate + 2 Oxidized ferredoxin + H2O (R05884, EC 1.17.7.4). Catalysed by 4-hydroxy-3-methylbut-2-en-1-yl diphosphate reductase: ispH (TUM17387_11810).
8. Isopentenyl diphosphate <=> Dimethylallyl diphosphate. Reaction R01123.

Reaction sequence 15:
1. Chorismate <=> 4-Hydroxybenzoate. Reaction R01302 (ubiC), as in step 1 of reaction sequence 6.
2. 4-Hydroxybenzoate + all-trans-Polyprenyl diphosphate <=> 4-Hydroxy-3-polyprenylbenzoate. Reaction R05000 (ubiA), as in step 2 of reaction sequence 6.
3. 4-Hydroxy-3-polyprenylbenzoate <=> 2-Polyprenylphenol. Reaction R04985 (ubiD, ubiX), as in step 3 of reaction sequence 6.
4. 2-Polyprenylphenol <=> 2-Polyprenyl-6-hydroxyphenol. 2-Polyprenylphenol + Prephenate + Acceptor <=> 2-Polyprenyl-6-hydroxyphenol + Phenylpyruvate + CO2 + Reduced acceptor (R13439, EC 1.97.1.15). Catalysed by 2-(all-trans-polyprenyl)phenol 6-hydroxylase (prephenate) UbiU: TUM17387_11960; 2-(all-trans-polyprenyl)phenol 6-hydroxylase (prephenate) UbiV: TUM17387_11950.
5. 2-Polyprenyl-6-hydroxyphenol <=> 2-Polyprenyl-6-methoxyphenol. Reaction R08769 (ubiG), as in step 5 of reaction sequence 6.
6. 2-Polyprenyl-6-methoxyphenol <=> 2-Methoxy-6-all-trans-polyprenyl-1,4-benzoquinol. 2-Polyprenyl-6-methoxyphenol + Prephenate + Acceptor <=> 2-Methoxy-6-all-trans-polyprenyl-1,4-benzoquinol + Phenylpyruvate + CO2 + Reduced acceptor (R13440, EC 1.97.1.15). Catalysed by 2-(all-trans-polyprenyl)phenol 6-hydroxylase (prephenate) UbiU: TUM17387_11960; 2-(all-trans-polyprenyl)phenol 6-hydroxylase (prephenate) UbiV: TUM17387_11950.
7. 2-Methoxy-6-all-trans-polyprenyl-1,4-benzoquinol <=> 5-Methoxy-2-methyl-3-(all-trans-polyprenyl)benzene-1,4-diol. Reaction R09737 (ubiE), as in step 7 of reaction sequence 6.
8. 5-Methoxy-2-methyl-3-(all-trans-polyprenyl)benzene-1,4-diol <=> 3-Demethylubiquinol. 5-Methoxy-2-methyl-3-(all-trans-polyprenyl)benzene-1,4-diol + Prephenate + Acceptor <=> 3-Demethylubiquinol + Phenylpyruvate + CO2 + Reduced acceptor (R13441, EC 1.97.1.15). Catalysed by 2-(all-trans-polyprenyl)phenol 6-hydroxylase (prephenate) UbiU: TUM17387_11960; 2-(all-trans-polyprenyl)phenol 6-hydroxylase (prephenate) UbiV: TUM17387_11950.
9. 3-Demethylubiquinol <=> Ubiquinol. Reaction R12657 (ubiG), as in step 9 of reaction sequence 6.

Reaction sequence 16 (genes listed for only part of it):
1. L-Aspartate <=> 4-Phospho-L-aspartate. Reaction R00480 (lysC, TUM17387_12550, thrA, metL), as in step 1 of reaction sequence 10.
2. 4-Phospho-L-aspartate <=> L-Aspartate 4-semialdehyde. Reaction R02291 (asd), as in step 2 of reaction sequence 10.
3. L-Aspartate 4-semialdehyde <=> (2S,4S)-4-Hydroxy-2,3,4,5-tetrahydrodipicolinate. L-Aspartate 4-semialdehyde + Pyruvate <=> (2S,4S)-4-Hydroxy-2,3,4,5-tetrahydrodipicolinate + H2O (R10147, EC 4.3.3.7). Catalysed by 4-hydroxy-tetrahydrodipicolinate synthase: dapA_2 (TUM17387_20510).
4. (2S,4S)-4-Hydroxy-2,3,4,5-tetrahydrodipicolinate <=> 2,3,4,5-Tetrahydrodipicolinate. 2,3,4,5-Tetrahydrodipicolinate + NAD+ + H2O <=> (2S,4S)-4-Hydroxy-2,3,4,5-tetrahydrodipicolinate + NADH + H+ (R04198, EC 1.17.1.8). Catalysed by 4-hydroxy-tetrahydrodipicolinate reductase: dapB (TUM17387_29050). Alternatively: 2,3,4,5-Tetrahydrodipicolinate + NADP+ + H2O <=> (2S,4S)-4-Hydroxy-2,3,4,5-tetrahydrodipicolinate + NADPH + H+ (R04199, EC 1.17.1.8). Catalysed by 4-hydroxy-tetrahydrodipicolinate reductase: dapB.
5. 2,3,4,5-Tetrahydrodipicolinate <=> LL-2,6-Diaminoheptanedioate. Reaction R07613.
6. LL-2,6-Diaminoheptanedioate <=> meso-2,6-Diaminoheptanedioate (R02735, EC 5.1.1.7). Catalysed by diaminopimelate epimerase: dapF (TUM17387_35280).
7. meso-2,6-Diaminoheptanedioate <=> L-Lysine. meso-2,6-Diaminoheptanedioate <=> L-Lysine + CO2 (R00451, EC 4.1.1.20). Catalysed by diaminopimelate decarboxylase: lysA (TUM17387_35290).

Reaction sequence 17 (genes listed for only part of it):
1. D-Ribulose 1,5-bisphosphate <=> 2-Phosphoglycolate + 3-Phospho-D-glycerate. Reaction R03140.
2. 2-Phosphoglycolate <=> Glycolate. 2-Phosphoglycolate + H2O <=> Glycolate + Orthophosphate (R01334, EC 3.1.3.18). Catalysed by phosphoglycolate phosphatase: gph (TUM17387_02570), TUM17387_22340.
3. Glycolate + Oxygen <=> Glyoxylate + Hydrogen peroxide. Reaction R00475.
4. Hydrogen peroxide <=> Oxygen. 2 Hydrogen peroxide <=> Oxygen + 2 H2O (R00009, EC 1.11.1.6). Catalysed by catalase: TUM17387_06620, katB (TUM17387_08320).
5. From the product of step 3: Glyoxylate + L-Glutamate <=> 2-Oxoglutarate + Glycine. Glycine + 2-Oxoglutarate <=> Glyoxylate + L-Glutamate (R00372, EC 2.6.1.44). Catalysed by alanine-glyoxylate transaminase / serine-glyoxylate transaminase / serine-pyruvate transaminase: agxT (TUM17387_35500).
  Alternative to step 5: Glyoxylate => Glycine. L-Alanine + Glyoxylate <=> Pyruvate + Glycine (R00369, EC 2.6.1.44). Catalysed by alanine-glyoxylate transaminase / serine-glyoxylate transaminase / serine-pyruvate transaminase: agxT.
6. Glycine <=> L-Serine. 5,10-Methylenetetrahydrofolate + Glycine + H2O <=> Tetrahydrofolate + L-Serine (R00945, EC 2.1.2.1). Catalysed by glycine hydroxymethyltransferase: glyA (TUM17387_13000).
7. L-Serine + Glyoxylate <=> Hydroxypyruvate + Glycine (R00588, EC 2.6.1.45). Catalysed by alanine-glyoxylate transaminase / serine-glyoxylate transaminase / serine-pyruvate transaminase: agxT.
8. Hydroxypyruvate <=> D-Glycerate. D-Glycerate + NAD+ <=> Hydroxypyruvate + NADH + H+ (R01388, EC 1.1.1.29). Catalysed by glycerate dehydrogenase: hprA (TUM17387_09400).
9. D-Glycerate <=> 3-Phospho-D-glycerate. Reaction R01514.
10. From the product of step 7: Glycine <=> Ammonia. Glycine + Tetrahydrofolate + NAD+ <=> 5,10-Methylenetetrahydrofolate + Ammonia + CO2 + NADH + H+ (R01221, EC 1.4.1.27). Catalysed by glycine cleavage system P protein (glycine dehydrogenase): gcvP (TUM17387_08580); dihydrolipoyl dehydrogenase: lpdA (TUM17387_03870); glycine cleavage system T protein (aminomethyltransferase): gcvT (TUM17387_08560); glycine cleavage system H protein: gcvH (TUM17387_08570).

Reaction sequence 18 (genes listed for only part of it):
1. L-Glutamyl-tRNA(Glu) <=> (S)-4-Amino-5-oxopentanoate. Reaction R04109 (hemA), as in step 2 of reaction sequence 1.
2. (S)-4-Amino-5-oxopentanoate <=> 5-Aminolevulinate. Reaction R02272 (hemL), as in step 3 of reaction sequence 1.
3. 5-Aminolevulinate <=> Porphobilinogen. Reaction R00036 (hemB_1, hemB_2), as in step 4 of reaction sequence 1.
4. Porphobilinogen <=> Hydroxymethylbilane. Reaction R00084 (hemC), as in step 5 of reaction sequence 1.
5. Hydroxymethylbilane <=> Uroporphyrinogen III. Reaction R03165 (hemD), as in step 6 of reaction sequence 1.
6. Uroporphyrinogen III <=> Precorrin 2. 2 S-Adenosyl-L-methionine + Uroporphyrinogen III <=> 2 S-Adenosyl-L-homocysteine + Precorrin 2 (R03194, EC 2.1.1.107). Catalysed by uroporphyrin-III C-methyltransferase: cysG (TUM17387_31200); uroporphyrin-III C-methyltransferase: TUM17387_35340.
7. Precorrin 2 <=> Sirohydrochlorin. Precorrin 2 + NAD+ <=> Sirohydrochlorin + NADH + H+ (R03947, EC 1.3.1.76). Catalysed by precorrin-2 dehydrogenase: TUM17387_14850.
8. Sirohydrochlorin <=> Siroheme. Reaction R02864.

Reaction sequence 19:
1. L-Valine <=> 3-Methyl-2-oxobutanoic acid. Reaction R01214 (ilvE), as in step 5 of reaction sequence 2.
2. 3-Methyl-2-oxobutanoic acid <=> 2-Dehydropantoate. 5,10-Methylenetetrahydrofolate + 3-Methyl-2-oxobutanoic acid + H2O <=> Tetrahydrofolate + 2-Dehydropantoate (R01226, EC 2.1.2.11). Catalysed by 3-methyl-2-oxobutanoate hydroxymethyltransferase: panB (TUM17387_30390).
3. 2-Dehydropantoate <=> (R)-Pantoate. (R)-Pantoate + NADP+ <=> 2-Dehydropantoate + NADPH + H+ (R02472, EC 1.1.1.169). Catalysed by 2-dehydropantoate 2-reductase: TUM17387_10250.
4. New starting compound: L-Aspartate <=> beta-Alanine. L-Aspartate <=> beta-Alanine + CO2 (R00489, EC 4.1.1.11). Catalysed by aspartate 1-decarboxylase: TUM17387_25350.
5. (R)-Pantoate + beta-Alanine <=> Pantothenate. ATP + (R)-Pantoate + beta-Alanine <=> AMP + Diphosphate + Pantothenate (R02473, EC 6.3.2.1). Catalysed by pantoate--beta-alanine ligase: panC (TUM17387_30400).

Reaction sequence 20 (genes listed for only part of it):
1. Ammonia <=> L-Glutamine. ATP + L-Glutamate + Ammonia <=> ADP + Orthophosphate + L-Glutamine (R00253, EC 6.3.1.2). Catalysed by glutamine synthetase: puuA (TUM17387_29330), glnA (TUM17387_36310).
2. L-Glutamine <=> Carbamoyl phosphate. 2 ATP + L-Glutamine + HCO3- + H2O <=> 2 ADP + Orthophosphate + L-Glutamate + Carbamoyl phosphate (R00575, EC 6.3.5.5). Catalysed by carbamoyl-phosphate synthase large subunit: carB (TUM17387_29030); carbamoyl-phosphate synthase small subunit: carA (TUM17387_29040).
3. Carbamoyl phosphate <=> L-Citrulline. Carbamoyl phosphate + L-Ornithine <=> Orthophosphate + L-Citrulline (R01398, EC 2.1.3.3). Catalysed by ornithine carbamoyltransferase: argF (TUM17387_02410).
4. L-Citrulline <=> N-(L-Arginino)succinate. ATP + L-Citrulline + L-Aspartate <=> AMP + Diphosphate + N-(L-Arginino)succinate (R01954, EC 6.3.4.5). Catalysed by argininosuccinate synthase: argG (TUM17387_02420).
5. N-(L-Arginino)succinate <=> L-Arginine. N-(L-Arginino)succinate <=> Fumarate + L-Arginine (R01086, EC 4.3.2.1). Catalysed by argininosuccinate lyase: argH (TUM17387_02430).
6. L-Arginine <=> CO2 + Ammonia. Reaction R13308.

Reaction sequence 21:
1. Chorismate <=> Prephenate (R01715, EC 5.4.99.5). Catalysed by chorismate mutase / prephenate dehydratase: pheA (TUM17387_11500); chorismate mutase / prephenate dehydrogenase: tyrA (TUM17387_11450).
2. Prephenate <=> Phenylpyruvate. Prephenate <=> Phenylpyruvate + H2O + CO2 (R01373, EC 4.2.1.51). Catalysed by chorismate mutase / prephenate dehydratase: pheA.
3. Phenylpyruvate <=> L-Phenylalanine. L-Phenylalanine + 2-Oxoglutarate <=> Phenylpyruvate + L-Glutamate (R00694, EC 2.6.1.1, 2.6.1.9). Catalysed by aspartate aminotransferase: aspC_1 (TUM17387_19490), aspC_2 (TUM17387_19790); histidinol-phosphate aminotransferase: hisC_1, hisC_2.

Reaction sequence 22 (genes listed for only part of it):
1. Dimethylallyl diphosphate + Isopentenyl diphosphate <=> Geranyl diphosphate. Dimethylallyl diphosphate + Isopentenyl diphosphate <=> Diphosphate + Geranyl diphosphate (R01658, EC 2.5.1.1). Catalysed by farnesyl diphosphate synthase: ispA (TUM17387_12620).
2. Geranyl diphosphate + Isopentenyl diphosphate <=> trans,trans-Farnesyl diphosphate. Geranyl diphosphate + Isopentenyl diphosphate <=> Diphosphate + trans,trans-Farnesyl diphosphate (R02003, EC 2.5.1.10). Catalysed by farnesyl diphosphate synthase: ispA.
3. trans,trans-Farnesyl diphosphate + Isopentenyl diphosphate <=> Geranylgeranyl diphosphate. Reaction R02061.

Further reactions:
  3-Oxo-OPC8-CoA <=> OPC6-CoA. OPC6-CoA + Acetyl-CoA <=> CoA + 3-Oxo-OPC8-CoA (R07891, EC 2.3.1.16). Catalysed by acetyl-CoA acyltransferase: fadA (TUM17387_00130), fadI (TUM17387_24310).
  3-Oxo-OPC6-CoA <=> OPC4-CoA. OPC4-CoA + Acetyl-CoA <=> CoA + 3-Oxo-OPC6-CoA (R07895, EC 2.3.1.16). Catalysed by acetyl-CoA acyltransferase: fadA, fadI.
  3-Oxo-OPC4-CoA <=> (+)-7-Isojasmonic acid CoA. (+)-7-Isojasmonic acid CoA + Acetyl-CoA <=> CoA + 3-Oxo-OPC4-CoA (R07899, EC 2.3.1.16). Catalysed by acetyl-CoA acyltransferase: fadA, fadI.
  Acetyl-CoA <=> Acetoacetyl-CoA. 2 Acetyl-CoA <=> CoA + Acetoacetyl-CoA (R00238, EC 2.3.1.16, 2.3.1.9). Catalysed by acetyl-CoA C-acetyltransferase: ivdA (TUM17387_25900); acetyl-CoA acyltransferase: fadA, fadI.
  trans-Anhydromevalonate 5-phosphate <=> Isopentenyl phosphate. trans-Anhydromevalonate 5-phosphate <=> Isopentenyl phosphate + CO2 (R12895, EC 4.1.1.126). Catalysed by flavin prenyltransferase: ubiX.
  D-Mannose 6-phosphate <=> D-Mannose 1-phosphate (R01818, EC 5.4.2.8). Catalysed by phosphomannomutase: TUM17387_25510.
  Anthraniloyl-CoA <=> 2-Methylquinolin-4-ol. Anthraniloyl-CoA + 2 Malonyl-CoA <=> 2-Methylquinolin-4-ol + 3 CO2 + 3 CoA (R12049, EC 2.3.1.-). Catalysed by acyl carrier protein: TUM17387_36040.
  Indoleglycerol phosphate <=> Indole. Indoleglycerol phosphate <=> Indole + D-Glyceraldehyde 3-phosphate (R02340, EC 4.2.1.20). Catalysed by tryptophan synthase alpha chain: trpA; tryptophan synthase beta chain: trpB.
  L-Methionine <=> S-Adenosyl-L-methionine. Orthophosphate + Diphosphate + S-Adenosyl-L-methionine <=> ATP + L-Methionine + H2O (R00177, EC 2.5.1.6). Catalysed by S-adenosylmethionine synthetase: metK (TUM17387_30740).
  L-Arogenate <=> L-Phenylalanine. L-Arogenate <=> L-Phenylalanine + H2O + CO2 (R00691, EC 4.2.1.51). Catalysed by chorismate mutase / prephenate dehydratase: pheA.
  Cadaverine => N-Hydroxycadaverine. Cadaverine + FADH2 + Oxygen <=> N-Hydroxycadaverine + FAD + H2O (R13598, EC 1.14.13.-). Catalysed by putrescine/cadaverine/1,3-diaminopropane N-hydroxylase: pubA (TUM17387_16290).
  L-Glutamate + L-Cysteine => gamma-L-Glutamyl-L-cysteine. ATP + L-Glutamate + L-Cysteine <=> ADP + Orthophosphate + gamma-L-Glutamyl-L-cysteine (R00894, EC 6.3.2.2). Catalysed by glutamate---cysteine ligase: gshA (TUM17387_27230).
  trans,trans-Farnesyl diphosphate <=> di-trans,poly-cis-Undecaprenyl diphosphate. trans,trans-Farnesyl diphosphate + 8 Isopentenyl diphosphate <=> di-trans,poly-cis-Undecaprenyl diphosphate + 8 Diphosphate (R06447, EC 2.5.1.31). Catalysed by undecaprenyl diphosphate synthase: uppS (TUM17387_27470).
  trans,trans-Farnesyl diphosphate <=> all-trans-Octaprenyl diphosphate. trans,trans-Farnesyl diphosphate + 5 Isopentenyl diphosphate <=> all-trans-Octaprenyl diphosphate + 5 Diphosphate (R09248, EC 2.5.1.90). Catalysed by octaprenyl-diphosphate synthase: ispB (TUM17387_09150).
  Acyl-carrier protein + Malonyl-CoA <=> Malonyl-[acyl-carrier protein]. Malonyl-CoA + Acyl-carrier protein <=> CoA + Malonyl-[acyl-carrier protein] (R01626, EC 2.3.1.39). Catalysed by [acyl-carrier-protein] S-malonyltransferase: fabD (TUM17387_22270).
  Acetate <=> Acetyl-CoA. ATP + Acetate + CoA <=> AMP + Diphosphate + Acetyl-CoA (R00235, EC 6.2.1.1). Catalysed by acetyl-CoA synthetase: acsA (TUM17387_23570).
  Propanoyl-CoA + Acetyl-CoA <=> 2-Methylacetoacetyl-CoA. Propanoyl-CoA + Acetyl-CoA <=> CoA + 2-Methylacetoacetyl-CoA (R00927, EC 2.3.1.16). Catalysed by acetyl-CoA acyltransferase: fadA, fadI.
  Acetaldehyde <=> Acetate. Acetaldehyde + NADP+ + H2O <=> Acetate + NADPH + H+ (R00711, EC 1.2.1.-). Catalysed by aldehyde dehydrogenase: exaC (TUM17387_36530).
  Malonyl-CoA <=> Dodecanoyl-[acyl-carrier protein]. Malonyl-CoA + Acetyl-CoA <=> Dodecanoyl-[acyl-carrier protein] (R11671). Catalysed by 3-oxoacyl-[acyl-carrier protein] reductase: fabG_1 (TUM17387_13660), fabG_2 (TUM17387_22260), ivdG (TUM17387_25840), fabG_3 (TUM17387_36180); [acyl-carrier-protein] S-malonyltransferase: fabD.
  L-Aspartate <=> Oxaloacetate. L-Aspartate + 2-Oxoglutarate <=> Oxaloacetate + L-Glutamate (R00355, EC 2.6.1.1). Catalysed by aspartate aminotransferase: aspC_1, aspC_2.
  Oxaloacetate <=> Phosphoenolpyruvate. ATP + Oxaloacetate <=> ADP + Phosphoenolpyruvate + CO2 (R00341, EC 4.1.1.49). Catalysed by phosphoenolpyruvate carboxykinase (ATP): pckA (TUM17387_01520).
  Pyruvate <=> Phosphoenolpyruvate. ATP + Pyruvate + H2O <=> AMP + Phosphoenolpyruvate + Orthophosphate (R00199, EC 2.7.9.2). Catalysed by pyruvate, water dikinase: ppsA (TUM17387_23350).
  Pyruvate <=> Phosphoenolpyruvate. ATP + Pyruvate <=> ADP + Phosphoenolpyruvate (R00200, EC 2.7.1.40). Catalysed by pyruvate kinase: pykA (TUM17387_18680).
  Pyruvate <=> Acetyl-CoA. Pyruvate + CoA + NAD+ <=> Acetyl-CoA + CO2 + NADH + H+ (R00209, EC 1.2.1.104). Catalysed by pyruvate dehydrogenase E1 component: aceE (TUM17387_03850); dihydrolipoyl dehydrogenase: lpdA; pyruvate dehydrogenase E2 component (dihydrolipoyllysine-residue acetyltransferase): aceF (TUM17387_03860).
  4-Coumarate <=> 4-Hydroxystyrene. 4-Coumarate <=> 4-Hydroxystyrene + CO2 (R02952, EC 4.1.1.102). Catalysed by flavin prenyltransferase: ubiX.
  Sinapyl alcohol <=> Syringyl lignin (R03919, EC 1.11.1.21). Catalysed by catalase-peroxidase: katG2 (TUM17387_26550).
  L-Tyrosine <=> 3-(4-Hydroxyphenyl)pyruvate. L-Tyrosine + 2-Oxoglutarate <=> 3-(4-Hydroxyphenyl)pyruvate + L-Glutamate (R00734, EC 2.6.1.1, 2.6.1.9). Catalysed by aspartate aminotransferase: aspC_1, aspC_2; histidinol-phosphate aminotransferase: hisC_1, hisC_2.
  Coniferyl alcohol <=> Guaiacyl lignin (R02596, EC 1.11.1.21). Catalysed by catalase-peroxidase: katG2.
  4-Coumaryl alcohol <=> p-Hydroxyphenyl lignin (R04007, EC 1.11.1.21). Catalysed by catalase-peroxidase: katG2.
  Dimethylallyl diphosphate <=> tRNA containing 6-isopentenyladenosine. Dimethylallyl diphosphate + tRNA adenine <=> Diphosphate + tRNA containing 6-isopentenyladenosine (R01122, EC 2.5.1.75). Catalysed by tRNA dimethylallyltransferase: miaA (TUM17387_06230).
  Dimethylallyl diphosphate <=> 1-Hydroxy-2-methyl-2-butenyl 4-diphosphate. Dimethylallyl diphosphate + 2 Oxidized ferredoxin + H2O <=> 1-Hydroxy-2-methyl-2-butenyl 4-diphosphate + 2 Reduced ferredoxin + 2 H+ (R08210, EC 1.17.7.4). Catalysed by 4-hydroxy-3-methylbut-2-en-1-yl diphosphate reductase: ispH.
  Menaquinone <=> Menaquinol. Menaquinone + H+ + NADH <=> Menaquinol + NAD+ (R02964, EC 1.6.5.2). Catalysed by NAD(P)H dehydrogenase (quinone): TUM17387_00830.
  Phylloquinol <=> Phylloquinone. Phylloquinone + NADH + H+ <=> Phylloquinol + NAD+ (R03816, EC 1.6.5.2). Catalysed by NAD(P)H dehydrogenase (quinone): TUM17387_00830.
  L-Valine <=> 3-Methyl-2-oxobutanoic acid. L-Valine + Pyruvate <=> 3-Methyl-2-oxobutanoic acid + L-Alanine (R01215, EC 2.6.1.66). Catalysed by valine--pyruvate aminotransferase: avtA (TUM17387_12750); alanine-synthesizing transaminase: yfbQ (TUM17387_19610).
  L-Valine <=> 3-Methyl-2-oxobutanoic acid. L-Valine + H2O + NAD+ <=> 3-Methyl-2-oxobutanoic acid + Ammonia + NADH + H+ (R01434, EC 1.4.1.9). Catalysed by leucine dehydrogenase: ldh (TUM17387_23300).
  L-Isoleucine <=> (S)-3-Methyl-2-oxopentanoic acid. L-Isoleucine + NAD+ + H2O <=> (S)-3-Methyl-2-oxopentanoic acid + Ammonia + NADH + H+ (R02196, EC 1.4.1.9). Catalysed by leucine dehydrogenase: ldh.
  2-Oxoglutarate <=> Succinyl-CoA. 2-Oxoglutarate + CoA + NAD+ <=> Succinyl-CoA + CO2 + NADH + H+ (R08549, EC 1.2.1.105). Catalysed by 2-oxoglutarate dehydrogenase E1 component: sucA (TUM17387_15590); dihydrolipoyl dehydrogenase: lpdA; 2-oxoglutarate dehydrogenase E2 component (dihydrolipoamide succinyltransferase): sucB (TUM17387_15600).
  L-Glutamate <=> 2-Oxoglutarate. 2 L-Glutamate + NADP+ <=> L-Glutamine + 2-Oxoglutarate + NADPH + H+ (R00114, EC 1.4.1.13). Catalysed by glutamate synthase (NADPH) large chain: gltB (TUM17387_11080); glutamate synthase (NADPH) small chain: gltD (TUM17387_11070).
  L-Glutamate <=> L-Glutamyl 5-phosphate. ATP + L-Glutamate <=> ADP + L-Glutamyl 5-phosphate (R00239, EC 2.7.2.11). Catalysed by glutamate 5-kinase: proB_1 (TUM17387_05240), proB_2 (TUM17387_29200).
  L-Glutamate <=> N-Acetyl-L-glutamate. Acetyl-CoA + L-Glutamate <=> CoA + N-Acetyl-L-glutamate (R00259, EC 2.3.1.1). Catalysed by amino-acid N-acetyltransferase: argA (TUM17387_03380).
  N-Acetyl-L-glutamate <=> N-Acetyl-L-glutamate 5-phosphate. ATP + N-Acetyl-L-glutamate <=> ADP + N-Acetyl-L-glutamate 5-phosphate (R02649, EC 2.7.2.8). Catalysed by acetylglutamate kinase: argB (TUM17387_02400).
  Links L-2,4-Diaminobutanoate and 1,3-Diaminopropane. L-2,4-Diaminobutanoate <=> 1,3-Diaminopropane + CO2 (R07650, EC 4.1.1.86). Catalysed by L-2,4-diaminobutyrate decarboxylase: TUM17387_16300.
  Uroporphyrinogen I <=> Coproporphyrinogen I. Uroporphyrinogen I <=> Coproporphyrinogen I + 4 CO2 (R04972, EC 4.1.1.37). Catalysed by uroporphyrinogen decarboxylase: hemE.
  Heme <=> Heme O. Heme + H2O + trans,trans-Farnesyl diphosphate <=> Heme O + Diphosphate (R07411, EC 2.5.1.141). Catalysed by heme o synthase: cyoE (TUM17387_38510).
  Heme O <=> Heme A. Heme O + H2O + 2 Acceptor <=> Heme A + 2 Reduced acceptor (R07412, EC 1.17.99.9). Catalysed by heme a synthase: ctaA (TUM17387_38500).
  3-Phospho-D-glycerate <=> 3-Phospho-D-glyceroyl phosphate. ATP + 3-Phospho-D-glycerate <=> ADP + 3-Phospho-D-glyceroyl phosphate (R01512, EC 2.7.2.3). Catalysed by phosphoglycerate kinase: pgk (TUM17387_30710).
  3-Phospho-D-glycerate <=> 3-Phosphonooxypyruvate. 3-Phospho-D-glycerate + NAD+ <=> 3-Phosphonooxypyruvate + NADH + H+ (R01513, EC 1.1.1.95). Catalysed by D-3-phosphoglycerate dehydrogenase / 2-oxoglutarate reductase: serA (TUM17387_08240).
  L-Serine <=> Pyruvate. L-Serine <=> Pyruvate + Ammonia (R00220, EC 4.3.1.17, 4.3.1.19). Catalysed by L-serine dehydratase: sdaA (TUM17387_15340), sdaA-1 (TUM17387_30770); threonine dehydratase: ilvA (TUM17387_35510).
  L-Serine <=> O-Phospho-L-serine. O-Phospho-L-serine + H2O <=> L-Serine + Orthophosphate (R00582, EC 3.1.3.3). Catalysed by phosphoserine phosphatase: serB (TUM17387_28720).
  O-Phospho-L-serine <=> 3-Phosphonooxypyruvate. O-Phospho-L-serine + 2-Oxoglutarate <=> 3-Phosphonooxypyruvate + L-Glutamate (R04173, EC 2.6.1.52). Catalysed by phosphoserine aminotransferase: serC (TUM17387_19480).
  L-Cystathionine <=> L-Homocysteine. L-Cystathionine + H2O <=> L-Homocysteine + Ammonia + Pyruvate (R01286, EC 4.4.1.13). Catalysed by cysteine-S-conjugate beta-lyase: metC (TUM17387_22560).
  L-Homocysteine <=> L-Methionine. 5-Methyltetrahydrofolate + L-Homocysteine <=> Tetrahydrofolate + L-Methionine (R00946, EC 2.1.1.13). Catalysed by 5-methyltetrahydrofolate--homocysteine methyltransferase: metH (TUM17387_32420).
  2-(2'-Methylthio)ethylmalic acid <=> 3-(2'-Methylthio)ethylmalic acid (R08620, EC 4.2.1.170). Catalysed by 3-isopropylmalate/(R)-2-methylmalate dehydratase large subunit: leuC.
  2-Oxo-5-methylthiopentanoic acid <=> Homomethionine. 2-Oxo-5-methylthiopentanoic acid + L-Amino acid <=> Homomethionine + 2-Oxo acid (R08622, EC 2.6.1.-). Catalysed by branched-chain amino acid aminotransferase: ilvE.
  L-Homocysteine <=> L-Methionine. 5-Methyltetrahydropteroyltri-L-glutamate + L-Homocysteine <=> Tetrahydropteroyltri-L-glutamate + L-Methionine (R04405, EC 2.1.1.14). Catalysed by 5-methyltetrahydropteroyltriglutamate--homocysteine methyltransferase: metE (TUM17387_08750).
  D-Glycerate <=> 2-Phospho-D-glycerate. D-Glycerate + ATP <=> 2-Phospho-D-glycerate + ADP (R08572, EC 2.7.1.165). Catalysed by glycerate 2-kinase: garK (TUM17387_25340).
  2-Phospho-D-glycerate <=> Phosphoenolpyruvate. 2-Phospho-D-glycerate <=> Phosphoenolpyruvate + H2O (R00658, EC 4.2.1.11). Catalysed by enolase 1/2/3: eno (TUM17387_12420).
  2-Phospho-D-glycerate <=> 3-Phospho-D-glycerate (R01518, EC 5.4.2.12). Catalysed by 2,3-bisphosphoglycerate-independent phosphoglycerate mutase: gpmI (TUM17387_38810).
  Ammonia <=> L-Glutamine. L-Glutamine + H2O <=> L-Glutamate + Ammonia (R00256, EC 3.5.1.2, 6.3.5.5). Catalysed by glutaminase: glsA (TUM17387_27990); carbamoyl-phosphate synthase large subunit: carB; carbamoyl-phosphate synthase small subunit: carA.
  L-Proline <=> (S)-1-Pyrroline-5-carboxylate. L-Proline + NAD+ <=> (S)-1-Pyrroline-5-carboxylate + NADH + H+ (R01248, EC 1.5.1.2). Catalysed by pyrroline-5-carboxylate reductase: proC (TUM17387_27900).
  L-Proline <=> (S)-1-Pyrroline-5-carboxylate. L-Proline + NADP+ <=> (S)-1-Pyrroline-5-carboxylate + NADPH + H+ (R01251, EC 1.5.1.2). Catalysed by pyrroline-5-carboxylate reductase: proC.
  L-Proline <=> (S)-1-Pyrroline-5-carboxylate. L-Proline + Quinone <=> (S)-1-Pyrroline-5-carboxylate + Hydroquinone (R01253, EC 1.5.5.2). Catalysed by RHH-type transcriptional regulator, proline utilization regulon repressor / proline dehydrogenase / delta 1-pyrroline-5-carboxylate dehydrogenase: putA_2 (TUM17387_31930).
  ATP + Glycerol <=> ADP + sn-Glycerol 3-phosphate (R00847, EC 2.7.1.30). Catalysed by glycerol kinase: glpK (TUM17387_03500).
  Links Glycerol and Glycerone. Glycerol + NAD+ <=> Glycerone + NADH + H+ (R01034, EC 1.1.1.6). Catalysed by glycerol dehydrogenase: gldA (TUM17387_13300).

Name of this pathway: Biosynthesis of secondary metabolites - Shewanella carassii
KEGG pathway scaa01110
